One subsystem of AGORA2 Streptococcus mutans NLML1, a genome-scale metabolic model of Streptococcus mutans NLML1, version 2.01: 14 reactions and 15 genes.

- L-aspartate + ATP -> 4-Phospho-L-aspartate + ADP in the cytosol. aspartate kinase, irreversible, encoded by 857114.3.859.peg.
- L-Aspartate 4-semialdehyde + Nicotinamide adenine dinucleotide phosphate + hydrogenphosphate <-> 4-Phospho-L-aspartate + proton + Nicotinamide adenine dinucleotide phosphate - reduced in the cytosol. aspartate-semialdehyde dehydrogenase (EC 1.2.1.11), encoded by 857114.3.325_2.peg. MetaNetX MNXR832.
- Choline + Nicotinamide adenine dinucleotide -> betaine aldehyde + proton + Nicotinamide adenine dinucleotide - reduced in the cytosol. choline dehydrogenase (EC 1.1.1.-, 1.1.1.1), encoded by SMU89_RS06120 or SMU89_RS00870. Rhea 33054; KEGG R08557; MetaNetX MNXR96697.
- S-Aminomethyldihydrolipoylprotein + 5,6,7,8-Tetrahydrofolate -> Dihydrolipolprotein + 5,10-Methylenetetrahydrofolate + Ammonium in the cytosol. glycine cleavage complex (EC 2.1.2.10), encoded by SMU89_RS01000 or WP_002276187.1. MetaNetX MNXR82977.
- Dihydrolipolprotein + Nicotinamide adenine dinucleotide -> proton + Lipoylprotein + Nicotinamide adenine dinucleotide - reduced in the cytosol. glycine-cleavage complex (EC 1.8.1.4), encoded by WP_002301743.1. MetaNetX MNXR2572.
- L-serine + 5,6,7,8-Tetrahydrofolate <-> Glycine + Water + 5,10-Methylenetetrahydrofolate in the cytosol. Glycine Hydroxymethyltransferase, Reversible (EC 2.1.2.1), encoded by 857114.3.615.peg. Rhea 15484; KEGG R00945; MetaNetX MNXR100142.
- L-homoserine + Nicotinamide adenine dinucleotide <-> L-Aspartate 4-semialdehyde + proton + Nicotinamide adenine dinucleotide - reduced in the cytosol. homoserine dehydrogenase (NADH) (EC 1.1.1.3), encoded by 857114.3.306.peg. MetaNetX MNXR3044.
- L-homoserine + Nicotinamide adenine dinucleotide phosphate <-> L-Aspartate 4-semialdehyde + proton + Nicotinamide adenine dinucleotide phosphate - reduced in the cytosol. homoserine dehydrogenase (NADPH) (EC 1.1.1.3), encoded by 857114.3.306.peg. MetaNetX MNXR3045.
- ATP + L-homoserine -> ADP + proton + O-phosphonato-L-homoserine(2-) in the cytosol. homoserine kinase (EC 2.7.1.39), encoded by 857114.3.307_6.peg. Rhea 13988; KEGG R01771; MetaNetX MNXR100737.
- Water + O-phosphonato-L-homoserine(2-) -> hydrogenphosphate + L-threonine in the cytosol. Threonine Synthase (EC 4.2.3.1), encoded by 857114.3.1027.peg. KEGG R01466; MetaNetX MNXR104846.
- L-threonine -> 2-Oxobutanoate + Ammonium in the cytosol. L-Threonine Deaminase (EC 4.3.1.19), encoded by 857114.3.1100_1.peg. KEGG R00996; MetaNetX MNXR104714.
- 3-Phospho-D-glycerate + Nicotinamide adenine dinucleotide <-> 3-phosphonatooxypyruvate(3-) + proton + Nicotinamide adenine dinucleotide - reduced in the cytosol. 3-Phospho-D-glycerateNAD+ 2-oxidoreductase (EC 1.1.1.95), encoded by 857114.3.919.peg. MetaNetX MNXR4184.
- 3-phosphonatooxypyruvate(3-) + L-glutamate -> 2-Oxoglutarate + O-Phospho-L-serine in the cytosol. Phosphoserine Transaminase (EC 2.6.1.52), encoded by 857114.3.921_2.peg. Rhea 14332; KEGG R04173; MetaNetX MNXR103225.
- Water + O-Phospho-L-serine -> hydrogenphosphate + L-serine in the cytosol. Phosphoserine Phosphatase (L-Serine) (EC 3.1.3.3), encoded by 857114.3.1207_4.peg. Rhea 21211; KEGG R00582; MetaNetX MNXR103260.

Subsystem: Glycine, serine, alanine, and threonine metabolism